Pseudomonas_aeruginosa_SPT18_SEED_model (liaochen1988/Source_code_for_Pseudomonas_Metabolomics_Paper): Butanoate metabolism
Organism: Pseudomonas aeruginosa
3 reactions and 8 genes.
The model file names no subsystems; reactions are grouped by the subsystem or pathway that their identifiers have in BiGG, VMH, KEGG or MetaCyc, so a group may be only a fragment of its pathway.

1. R Butane 2 3 diol NAD oxidoreductase (rxn02112_c0), EC 1.1.1.4
   NAD + BDOH ⇌ NADH + H+ + ACTN  (cytosol_0)
   Genes: fig|287.6646.peg.875

2. Acetoin racemase (rxn02115_c0), EC 5.1.2.4
   ACTN ⇌ (S)-Acetoin  (cytosol_0)
   Genes: fig|287.6646.peg.680

3. Acetoacetate:CoA ligase (AMP-forming) (rxn00988_c0), EC 6.2.1.16
   ATP + CoA + Acetoacetate → PPi + AMP + H+ + Acetoacetyl-CoA  (cytosol_0)
   Genes: fig|287.6646.peg.3617 or ((fig|287.6646.peg.4117 or fig|287.6646.peg.1796 or fig|287.6646.peg.1797 or fig|287.6646.peg.1187) and fig|287.6646.peg.2973)